Pathway: Riboflavin metabolism - Bacteroides fragilis BOB25
KEGG pathway bfb00740
Organism: Bacteroides fragilis BOB25 (Prokaryotes > Bacteria > Bacteroidota > Bacteroides)
The steps and any description are KEGG's general ones. This genome's genes are matched to them by orthology.
Class: Metabolism > Metabolism of cofactors and vitamins

Riboflavin biosynthesis, plants and bacteria, GTP => riboflavin/FMN/FAD (module M00125, partly present):
1. GTP => 2,5-Diamino-6-(5-phospho-D-ribosylamino)pyrimidin-4(3H)-one. GTP + 4 H2O <=> Formate + 2,5-Diamino-6-(5-phospho-D-ribosylamino)pyrimidin-4(3H)-one + 2 Orthophosphate (R00425, EC 3.5.4.25). Catalysed by 3,4-dihydroxy 2-butanone 4-phosphate synthase / GTP cyclohydrolase II: VU15_02145.
2. 2,5-Diamino-6-(5-phospho-D-ribosylamino)pyrimidin-4(3H)-one => 5-Amino-6-(5'-phosphoribosylamino)uracil. 2,5-Diamino-6-(5-phospho-D-ribosylamino)pyrimidin-4(3H)-one + H2O <=> 5-Amino-6-(5'-phosphoribosylamino)uracil + Ammonia (R03459, EC 3.5.4.26). Catalysed by diaminohydroxyphosphoribosylaminopyrimidine deaminase / 5-amino-6-(5-phosphoribosylamino)uracil reductase: VU15_01770.
3. 5-Amino-6-(5'-phosphoribosylamino)uracil => 5-Amino-6-(5'-phospho-D-ribitylamino)uracil. 5-Amino-6-(5'-phospho-D-ribitylamino)uracil + NADP+ <=> 5-Amino-6-(5'-phosphoribosylamino)uracil + NADPH + H+ (R03458, EC 1.1.1.193). Catalysed by diaminohydroxyphosphoribosylaminopyrimidine deaminase / 5-amino-6-(5-phosphoribosylamino)uracil reductase: VU15_01770.
4. 5-Amino-6-(5'-phospho-D-ribitylamino)uracil => 5-Amino-6-(1-D-ribitylamino)uracil. Reaction R07280. No gene is listed for this step.
5. New starting compound: D-Ribulose 5-phosphate => L-3,4-Dihydroxybutan-2-one 4-phosphate. D-Ribulose 5-phosphate <=> L-3,4-Dihydroxybutan-2-one 4-phosphate + Formate (R07281, EC 4.1.99.12). Catalysed by 3,4-dihydroxy 2-butanone 4-phosphate synthase / GTP cyclohydrolase II: VU15_02145.
6. 5-Amino-6-(1-D-ribitylamino)uracil + L-3,4-Dihydroxybutan-2-one 4-phosphate => 6,7-Dimethyl-8-(D-ribityl)lumazine. 5-Amino-6-(1-D-ribitylamino)uracil + L-3,4-Dihydroxybutan-2-one 4-phosphate <=> 6,7-Dimethyl-8-(D-ribityl)lumazine + 2 H2O + Orthophosphate (R04457, EC 2.5.1.78). Catalysed by 6,7-dimethyl-8-ribityllumazine synthase: VU15_04075.
7. 6,7-Dimethyl-8-(D-ribityl)lumazine => Riboflavin. 2 6,7-Dimethyl-8-(D-ribityl)lumazine <=> Riboflavin + 5-Amino-6-(1-D-ribitylamino)uracil (R00066, EC 2.5.1.9). Catalysed by riboflavin synthase: VU15_12380.
8. Riboflavin => FMN. ATP + Riboflavin <=> ADP + FMN (R00549, EC 2.7.1.26). Catalysed by riboflavin kinase / FMN adenylyltransferase: VU15_20125.
9. FMN => FAD. ATP + FMN <=> Diphosphate + FAD (R00161, EC 2.7.7.2). Catalysed by riboflavin kinase / FMN adenylyltransferase: VU15_20125.
